Aminoacyl-tRNA biosynthesis in Streptococcus uberis
Subsystem of 1349.244 (emmamglass/Bacterial_Pathogens_GENRE_Database), a genome-scale metabolic model of Streptococcus uberis. It holds 21 reactions and 30 genes.
The model file names no subsystems; reactions are grouped by the subsystem or pathway that their identifiers have in BiGG, VMH, KEGG or MetaCyc, so a group may be only a fragment of its pathway.
Identifiers like sub:SUB1863 are KEGG genes, often of other species, which seem to stand in for this genome's matching genes.

- L-Tryptophan + tRNA(Trp) + ATP ⇌ L-Tryptophanyl-tRNA(Trp) + PPi + AMP + H+ in the cytosol. L-Tryptophan -tRNA(Trp) ligase (AMP-forming) (EC 6.1.1.2), encoded by sub:SUB1863.
- tRNA(Met) + ATP + L-Methionine ⇌ L-Methionyl-tRNA + PPi + AMP + H+ in the cytosol. L-Methionine:tRNAMet ligase (AMP-forming) (EC 6.1.1.10), encoded by sub:SUB0459.
- tRNA(Arg) + ATP + L-Arginine ⇌ L-Arginyl-tRNA + PPi + AMP + H+ in the cytosol. Arginyl-tRNA synthetase (EC 6.1.1.19), encoded by sub:SUB1789.
- L-Asparagine + tRNA(Asn) + ATP ⇌ PPi + AMP + H+ + Asn-tRNA(Asn) in the cytosol. Asparaginyl-Trna Synthetase, Miotchondrial (EC 6.1.1.22), encoded by sub:SUB0629.
- Asn-tRNA(Asn) + ADP + Phosphate + L-Glutamate + 2 H+ ⇌ Asp-tRNA(Asn) + H2O + ATP + L-Glutamine in the cytosol. Asp-tRNA(Asn):L-glutamine amido-ligase (ADP-forming) (EC 6.3.5.6), encoded by sub:SUB1516 or sub:SUB1517 or sub:SUB1518.
- Glu-tRNA(Gln) + H2O + ATP + L-Glutamine ⇌ Gln-tRNA(Gln) + ADP + Phosphate + L-Glutamate + H+ in the cytosol. Glu-Trna(Gln):L-Glutamine Amido-Ligase(Adp-Forming) (EC 6.3.5.7), encoded by sub:SUB1516 or sub:SUB1517 or sub:SUB1518.
- tRNA(Gln) + ATP + L-Glutamate ⇌ PPi + AMP + Glu-tRNA(Gln) in the cytosol. Glutamate-Trna Ligase (Glutamyl-Trna Synthetase) (Glurs), Putative (EC 6.1.1.24), encoded by sub:SUB1679.
- tRNA(Gly) + ATP + Glycine ⇌ Glycyl-tRNA(Gly) + PPi + AMP + H+ in the cytosol. Glycine:tRNA(Gly) ligase (AMP-forming) (EC 6.1.1.14), encoded by sub:SUB1436 or sub:SUB1435.
- L-Isoleucine + tRNA(Ile) + ATP ⇌ L-Isoleucyl-tRNA(Ile) + PPi + AMP + H+ in the cytosol. Isoleucyl-tRNA synthetase (EC 6.1.1.5), encoded by sub:SUB1284 or gxl:H845_2502.
- L-Histidine + tRNA(His) + ATP ⇌ L-Histidyl-tRNA(His) + PPi + AMP + H+ in the cytosol. Histidyl-tRNA synthetase (EC 6.1.1.21), encoded by sub:SUB1794.
- tRNA(Val) + ATP + L-Valine ⇌ L-Valyl-tRNA(Val) + PPi + AMP + H+ in the cytosol. L-Valine:tRNAVal ligase (AMP-forming) (EC 6.1.1.9), encoded by sub:SUB1342.
- tRNA(Phe) + ATP + L-Phenylalanine ⇌ L-Phenylalanyl-tRNA(Phe) + PPi + AMP + H+ in the cytosol. L-Phenylalanine:tRNA(Ala) ligase (AMP-forming) (EC 6.1.1.20), encoded by sub:SUB0678 or bapi:BBC0122_001880 or sub:SUB0680.
- tRNA(Asp) + ATP + L-Aspartate ⇌ L-Aspartyl-tRNA(Asp) + PPi + AMP + H+ in the cytosol. Aspartyl-tRNA synthetase (EC 6.1.1.12, 6.1.1.23), encoded by sub:SUB1793.
- L-Tyrosine + tRNA(Tyr) + ATP ⇌ L-Tyrosyl-tRNA(Tyr) + PPi + AMP + H+ in the cytosol. L-Tyrosine:tRNA(Tyr) ligase (AMP-forming) (EC 6.1.1.1), encoded by mbc:MYB_02065 or sub:SUB0113.
- tRNA(Lys) + ATP + L-Lysine ⇌ L-Lysyl-tRNA + PPi + AMP in the cytosol. L-Lysine:tRNALys ligase (AMP-forming) (EC 6.1.1.6), encoded by ahk:NCTC10172_01115 or sng:SNE_A16900 or sub:SUB0592.
- tRNA(Cys) + ATP + L-Cysteine ⇌ L-Cysteinyl-tRNA(Cys) + PPi + AMP + H+ in the cytosol. L-Cysteine:tRNA(Cys) ligase (AMP-forming) (EC 6.1.1.16), encoded by sub:SUB0270 or mpu:MYPU_1770.
- tRNA(Thr) + ATP + L-Threonine ⇌ L-Threonyl-tRNA(Thr) + PPi + AMP + 2 H+ in the cytosol. L-Threonine:tRNA(Thr) ligase (AMP-forming) (EC 6.1.1.3), encoded by sub:SUB0540.
- tRNA(Pro) + ATP + L-Proline ⇌ L-Prolyl-tRNA(Pro) + PPi + AMP + 2 H+ in the cytosol. L-Proline:tRNA(Pro) ligase (AMP-forming) (EC 6.1.1.15), encoded by sub:SUB0255.
- tRNA(Ser) + ATP + L-Serine ⇌ L-Seryl-tRNA(Ser) + PPi + AMP + 2 H+ in the cytosol. L-Serine:tRNA(Ser) ligase (AMP-forming) (EC 6.1.1.11), encoded by sub:SUB1489.
- ATP + L-Alanine + tRNA(Ala) ⇌ PPi + AMP + H+ + L-Alanyl-tRNA in the cytosol. Alanine---Trna Ligase (EC 6.1.1.7), encoded by sub:SUB1230.
- tRNA(Leu) + ATP + L-Leucine ⇌ L-Leucyl-tRNA + PPi + AMP + H+ in the cytosol. L-Leucine:tRNA(Leu) ligase (AMP-forming) (EC 6.1.1.4), encoded by sub:SUB1729.

Genes: sub:SUB1863, sub:SUB0459, sub:SUB1516, sub:SUB1517, sub:SUB1518, sub:SUB1789, sub:SUB0629, sub:SUB1436, sub:SUB1435, sub:SUB1284, gxl:H845_2502, sub:SUB1794, sub:SUB1342, sub:SUB0678, bapi:BBC0122_001880, sub:SUB0680, sub:SUB1793, mbc:MYB_02065, sub:SUB0113, sub:SUB1679, ahk:NCTC10172_01115, sng:SNE_A16900, sub:SUB0592, sub:SUB0270, mpu:MYPU_1770, sub:SUB0540, sub:SUB0255, sub:SUB1489, sub:SUB1230, sub:SUB1729